eh1_transposed_filled_constrained (YahyaFarooqi/AntiGEM): Citric Acid Cycle
Organism: Bacillus subtilis subsp. subtilis str. 168
6 reactions and 10 genes.
The model file names no subsystems; reactions are grouped by the subsystem or pathway that their identifiers have in BiGG, VMH, KEGG or MetaCyc, so a group may be only a fragment of its pathway.

reaction | equation | compartment | EC | gene rule | PMID
Aconitate hydratase | Citrate ⇌ Isocitrate | cytosol | 4.2.1.3 | citB [BSU18000] | -
Isocitrate dehydrogenase (NADP) | Isocitrate + Nicotinamide adenine dinucleotide phosphate ⇌ 2-Oxoglutarate + CO2 + Nicotinamide adenine dinucleotide phosphate - reduced | cytosol | 1.1.1.42 | icd [BSU29130] | -
2-Oxogluterate dehydrogenase | 2-Oxoglutarate + Coenzyme A + Nicotinamide adenine dinucleotide → CO2 + Nicotinamide adenine dinucleotide - reduced + Succinyl-CoA | cytosol | 1.2.1.52, 2.3.1.61, 1.8.1.4, 1.2.4.2 | odhA [BSU19370] and odhB [BSU19360] and pdhD [BSU14610] | -
Succinate dehydrogenase | Flavin adenine dinucleotide oxidized + Succinate ⇌ Flavin adenine dinucleotide reduced + Fumarate | cytosol | 1.3.5.1 | sdhC [BSU28450] and sdhA [BSU28440] and sdhB [BSU28430] | -
Fumarase | Fumarate + H2O ⇌ L-Malate | cytosol | 4.2.1.2 | fumC [BSU33040] | -
Malate dehydrogenase | L-Malate + Nicotinamide adenine dinucleotide ⇌ H+ + Nicotinamide adenine dinucleotide - reduced + Oxaloacetate | cytosol | 1.1.1.37, 1.1.1.299 | mdh [BSU29120] | -